Biosynthesis of secondary metabolites - Chryseobacterium rhizoplanae (part 1 of 2)
KEGG pathway crhi01110
Organism: Chryseobacterium rhizoplanae (Prokaryotes > Bacteria > Bacteroidota > Chryseobacterium)
Derived from the reference map by orthology, which does not show that the pathway is active here.
Class: Pathway map

## Valine/isoleucine biosynthesis, pyruvate => valine / 2-oxobutanoate => isoleucine (module M00019, complete in this genome)
1) Pyruvate <=> (S)-2-Acetolactate. (S)-2-Acetolactate + CO2 <=> 2 Pyruvate (R00226, EC 2.2.1.6). Catalysed by acetolactate synthase I/II/III large subunit: ilvB (KB553_22490); acetolactate synthase I/III small subunit: KB553_22495.
2) (S)-2-Acetolactate <=> 3-Hydroxy-3-methyl-2-oxobutanoic acid (R05071, EC 1.1.1.86). Catalysed by ketol-acid reductoisomerase: ilvC (KB553_22500).
3) 3-Hydroxy-3-methyl-2-oxobutanoic acid <=> (R)-2,3-Dihydroxy-3-methylbutanoate. (R)-2,3-Dihydroxy-3-methylbutanoate + NADP+ <=> 3-Hydroxy-3-methyl-2-oxobutanoic acid + NADPH + H+ (R04440, EC 1.1.1.86). Catalysed by ketol-acid reductoisomerase: ilvC.
* Alternative to steps 2-3: (S)-2-Acetolactate => (R)-2,3-Dihydroxy-3-methylbutanoate. (R)-2,3-Dihydroxy-3-methylbutanoate + NADP+ <=> (S)-2-Acetolactate + NADPH + H+ (R04439, EC 1.1.1.86). Catalysed by ketol-acid reductoisomerase: ilvC.
4) (R)-2,3-Dihydroxy-3-methylbutanoate <=> 3-Methyl-2-oxobutanoic acid. (R)-2,3-Dihydroxy-3-methylbutanoate <=> 3-Methyl-2-oxobutanoic acid + H2O (R04441, EC 4.2.1.9). Catalysed by dihydroxy-acid dehydratase: ilvD (KB553_22485).
5) 3-Methyl-2-oxobutanoic acid <=> L-Valine. L-Valine + 2-Oxoglutarate <=> 3-Methyl-2-oxobutanoic acid + L-Glutamate (R01214, EC 2.6.1.42). Catalysed by branched-chain amino acid aminotransferase: KB553_01980, ilvE (KB553_22480).
6) New starting compound: 2-Oxobutanoate <=> (S)-2-Aceto-2-hydroxybutanoate. Pyruvate + 2-Oxobutanoate <=> (S)-2-Aceto-2-hydroxybutanoate + CO2 (R08648, EC 2.2.1.6). Catalysed by acetolactate synthase I/II/III large subunit: ilvB; acetolactate synthase I/III small subunit: KB553_22495.
7) (S)-2-Aceto-2-hydroxybutanoate <=> (R)-3-Hydroxy-3-methyl-2-oxopentanoate (R05069, EC 1.1.1.86). Catalysed by ketol-acid reductoisomerase: ilvC.
8) (R)-3-Hydroxy-3-methyl-2-oxopentanoate <=> (R)-2,3-Dihydroxy-3-methylpentanoate. (R)-2,3-Dihydroxy-3-methylpentanoate + NADP+ <=> (R)-3-Hydroxy-3-methyl-2-oxopentanoate + NADPH + H+ (R05068, EC 1.1.1.86). Catalysed by ketol-acid reductoisomerase: ilvC.
9) (R)-2,3-Dihydroxy-3-methylpentanoate <=> (S)-3-Methyl-2-oxopentanoic acid. (R)-2,3-Dihydroxy-3-methylpentanoate <=> (S)-3-Methyl-2-oxopentanoic acid + H2O (R05070, EC 4.2.1.9). Catalysed by dihydroxy-acid dehydratase: ilvD.
10) (S)-3-Methyl-2-oxopentanoic acid <=> L-Isoleucine. L-Isoleucine + 2-Oxoglutarate <=> (S)-3-Methyl-2-oxopentanoic acid + L-Glutamate (R02199, EC 2.6.1.42). Catalysed by branched-chain amino acid aminotransferase: KB553_01980, ilvE.

## Histidine biosynthesis, PRPP => histidine (module M00026, complete in this genome)
1) 5-Phospho-alpha-D-ribose 1-diphosphate <=> 1-(5-Phospho-D-ribosyl)-ATP. 1-(5-Phospho-D-ribosyl)-ATP + Diphosphate <=> ATP + 5-Phospho-alpha-D-ribose 1-diphosphate (R01071, EC 2.4.2.17). Catalysed by ATP phosphoribosyltransferase: hisG (KB553_03190).
2) 1-(5-Phospho-D-ribosyl)-ATP <=> Phosphoribosyl-AMP. 1-(5-Phospho-D-ribosyl)-ATP + H2O <=> Phosphoribosyl-AMP + Diphosphate (R04035, EC 3.6.1.31). Catalysed by phosphoribosyl-AMP cyclohydrolase / phosphoribosyl-ATP pyrophosphohydrolase: hisIE (KB553_03225).
3) Phosphoribosyl-AMP <=> 5-(5-Phospho-D-ribosylaminoformimino)-1-(5-phosphoribosyl)-imidazole-4-carboxamide. Phosphoribosyl-AMP + H2O <=> 5-(5-Phospho-D-ribosylaminoformimino)-1-(5-phosphoribosyl)-imidazole-4-carboxamide (R04037, EC 3.5.4.19). Catalysed by phosphoribosyl-AMP cyclohydrolase / phosphoribosyl-ATP pyrophosphohydrolase: hisIE.
4) 5-(5-Phospho-D-ribosylaminoformimino)-1-(5-phosphoribosyl)-imidazole-4-carboxamide <=> N-(5'-Phospho-D-1'-ribulosylformimino)-5-amino-1-(5''-phospho-D-ribosyl)-4-imidazolecarboxamide (R04640, EC 5.3.1.16). Catalysed by phosphoribosylformimino-5-aminoimidazole carboxamide ribotide isomerase: hisA (KB553_03215).
5) N-(5'-Phospho-D-1'-ribulosylformimino)-5-amino-1-(5''-phospho-D-ribosyl)-4-imidazolecarboxamide <=> D-erythro-1-(Imidazol-4-yl)glycerol 3-phosphate. N-(5'-Phospho-D-1'-ribulosylformimino)-5-amino-1-(5''-phospho-D-ribosyl)-4-imidazolecarboxamide + L-Glutamine <=> D-erythro-1-(Imidazol-4-yl)glycerol 3-phosphate + 1-(5'-Phosphoribosyl)-5-amino-4-imidazolecarboxamide + L-Glutamate (R04558, EC 4.3.2.10). Catalysed by imidazole glycerol-phosphate synthase subunit HisF: hisF (KB553_03220); imidazole glycerol-phosphate synthase subunit HisH: hisH (KB553_03210).
6) D-erythro-1-(Imidazol-4-yl)glycerol 3-phosphate <=> 3-(Imidazol-4-yl)-2-oxopropyl phosphate. D-erythro-1-(Imidazol-4-yl)glycerol 3-phosphate <=> 3-(Imidazol-4-yl)-2-oxopropyl phosphate + H2O (R03457, EC 4.2.1.19). Catalysed by imidazoleglycerol-phosphate dehydratase / histidinol-phosphatase: hisB (KB553_03205).
7) 3-(Imidazol-4-yl)-2-oxopropyl phosphate <=> L-Histidinol phosphate. L-Histidinol phosphate + 2-Oxoglutarate <=> 3-(Imidazol-4-yl)-2-oxopropyl phosphate + L-Glutamate (R03243, EC 2.6.1.9). Catalysed by histidinol-phosphate aminotransferase: hisC (KB553_03200).
8) L-Histidinol phosphate <=> L-Histidinol. L-Histidinol phosphate + H2O <=> L-Histidinol + Orthophosphate (R03013, EC 3.1.3.15). Catalysed by imidazoleglycerol-phosphate dehydratase / histidinol-phosphatase: hisB.
9) L-Histidinol <=> L-Histidinal. L-Histidinol + NAD+ <=> L-Histidinal + NADH + H+ (R03012, EC 1.1.1.23). Catalysed by histidinol dehydrogenase: hisD (KB553_03195).
10) L-Histidinal <=> L-Histidine. L-Histidinal + H2O + NAD+ <=> L-Histidine + NADH + H+ (R01163, EC 1.1.1.23). Catalysed by histidinol dehydrogenase: hisD.

## Heme biosynthesis, plants and bacteria, glutamate => heme (module M00121, complete in this genome)
1) L-Glutamate <=> L-Glutamyl-tRNA(Glu). tRNA(Glu) + L-Glutamate + ATP <=> L-Glutamyl-tRNA(Glu) + Diphosphate + AMP (R05578, EC 6.1.1.17, 6.1.1.24). Catalysed by glutamyl-tRNA synthetase: gltX (KB553_13145).
2) L-Glutamyl-tRNA(Glu) <=> (S)-4-Amino-5-oxopentanoate. L-Glutamyl-tRNA(Glu) + NADPH + H+ <=> (S)-4-Amino-5-oxopentanoate + tRNA(Glu) + NADP+ (R04109, EC 1.2.1.70). Catalysed by glutamyl-tRNA reductase: hemA (KB553_16790).
3) (S)-4-Amino-5-oxopentanoate <=> 5-Aminolevulinate. 5-Aminolevulinate <=> (S)-4-Amino-5-oxopentanoate (R02272, EC 5.4.3.8). Catalysed by glutamate-1-semialdehyde 2,1-aminomutase: hemL (KB553_08660).
4) 5-Aminolevulinate <=> Porphobilinogen. 2 5-Aminolevulinate <=> Porphobilinogen + 2 H2O (R00036, EC 4.2.1.24). Catalysed by porphobilinogen synthase: hemB (KB553_10240).
5) Porphobilinogen <=> Hydroxymethylbilane. 4 Porphobilinogen + H2O <=> Hydroxymethylbilane + 4 Ammonia (R00084, EC 2.5.1.61). Catalysed by hydroxymethylbilane synthase: hemC (KB553_16785).
6) Hydroxymethylbilane <=> Uroporphyrinogen III. Hydroxymethylbilane <=> Uroporphyrinogen III + H2O (R03165, EC 4.2.1.75). Catalysed by uroporphyrinogen-III synthase: KB553_16780, KB553_17115.
7) Uroporphyrinogen III <=> Coproporphyrinogen III. Uroporphyrinogen III <=> Coproporphyrinogen III + 4 CO2 (R03197, EC 4.1.1.37). Catalysed by uroporphyrinogen decarboxylase: hemE (KB553_16775).
8) Coproporphyrinogen III <=> Protoporphyrinogen IX. Coproporphyrinogen III + Oxygen <=> Protoporphyrinogen IX + 2 CO2 + 2 H2O (R03220, EC 1.3.3.3). Catalysed by coproporphyrinogen III oxidase: hemF (KB553_09710). Alternatively: Coproporphyrinogen III + 2 S-Adenosyl-L-methionine <=> Protoporphyrinogen IX + 2 CO2 + 2 L-Methionine + 2 5'-Deoxyadenosine (R06895, EC 1.3.98.3). Catalysed by oxygen-independent coproporphyrinogen III oxidase: hemN (KB553_00315).
9) Protoporphyrinogen IX => Protoporphyrin. Protoporphyrinogen IX + 3 Acceptor <=> Protoporphyrin + 3 Reduced acceptor (R12605, EC 1.3.99.-). Catalysed by protoporphyrinogen IX oxidase: KB553_23015.
10) Protoporphyrin <=> Heme. Protoporphyrin + Fe2+ <=> Heme + 2 H+ (R00310, EC 4.98.1.1). Catalysed by protoporphyrin/coproporphyrin ferrochelatase: hemH (KB553_05495), hemH (KB553_11340).

## Siroheme biosynthesis, glutamyl-tRNA => siroheme (module M00846, complete in this genome)
1) L-Glutamyl-tRNA(Glu) <=> (S)-4-Amino-5-oxopentanoate. Reaction R04109 (hemA), as in step 2 of module M00121.
2) (S)-4-Amino-5-oxopentanoate <=> 5-Aminolevulinate. Reaction R02272 (hemL), as in step 3 of module M00121.
3) 5-Aminolevulinate <=> Porphobilinogen. Reaction R00036 (hemB), as in step 4 of module M00121.
4) Porphobilinogen <=> Hydroxymethylbilane. Reaction R00084 (hemC), as in step 5 of module M00121.
5) Hydroxymethylbilane <=> Uroporphyrinogen III. Reaction R03165 (KB553_16780, KB553_17115), as in step 6 of module M00121.
6) Uroporphyrinogen III <=> Precorrin 2. 2 S-Adenosyl-L-methionine + Uroporphyrinogen III <=> 2 S-Adenosyl-L-homocysteine + Precorrin 2 (R03194, EC 2.1.1.107). Catalysed by uroporphyrin-III C-methyltransferase / precorrin-2 dehydrogenase / sirohydrochlorin ferrochelatase: cobA (KB553_03940).
7) Precorrin 2 <=> Sirohydrochlorin. Precorrin 2 + NAD+ <=> Sirohydrochlorin + NADH + H+ (R03947, EC 1.3.1.76). Catalysed by uroporphyrin-III C-methyltransferase / precorrin-2 dehydrogenase / sirohydrochlorin ferrochelatase: cobA.
8) Sirohydrochlorin <=> Siroheme. Siroheme + 2 H+ <=> Fe2+ + Sirohydrochlorin (R02864, EC 4.99.1.4). Catalysed by uroporphyrin-III C-methyltransferase / precorrin-2 dehydrogenase / sirohydrochlorin ferrochelatase: cobA.

## Tryptophan biosynthesis, chorismate => tryptophan (module M00023, complete in this genome)
1) Chorismate <=> Anthranilate. Chorismate + Ammonia <=> Anthranilate + Pyruvate + H2O (R00985, EC 4.1.3.27). Catalysed by anthranilate synthase component I: KB553_23185; anthranilate synthase component II: KB553_23180. Alternatively: Chorismate + L-Glutamine <=> Anthranilate + Pyruvate + L-Glutamate (R00986, EC 4.1.3.27). Catalysed by anthranilate synthase component I: KB553_23185; anthranilate synthase component II: KB553_23180.
2) Anthranilate <=> N-(5-Phospho-D-ribosyl)anthranilate. N-(5-Phospho-D-ribosyl)anthranilate + Diphosphate <=> Anthranilate + 5-Phospho-alpha-D-ribose 1-diphosphate (R01073, EC 2.4.2.18). Catalysed by anthranilate phosphoribosyltransferase: trpD (KB553_23175).
3) N-(5-Phospho-D-ribosyl)anthranilate <=> 1-(2-Carboxyphenylamino)-1-deoxy-D-ribulose 5-phosphate (R03509, EC 5.3.1.24). Catalysed by phosphoribosylanthranilate isomerase: KB553_23165.
4) 1-(2-Carboxyphenylamino)-1-deoxy-D-ribulose 5-phosphate <=> Indoleglycerol phosphate. 1-(2-Carboxyphenylamino)-1-deoxy-D-ribulose 5-phosphate <=> Indoleglycerol phosphate + CO2 + H2O (R03508, EC 4.1.1.48). Catalysed by indole-3-glycerol phosphate synthase: trpC (KB553_23170).
5) Indoleglycerol phosphate <=> L-Tryptophan. L-Serine + Indoleglycerol phosphate <=> L-Tryptophan + D-Glyceraldehyde 3-phosphate + H2O (R02722, EC 4.2.1.20). Catalysed by tryptophan synthase alpha chain: trpA (KB553_23150); tryptophan synthase beta chain: trpB (KB553_23155).

## Glyoxylate cycle (module M00012, complete in this genome)
1) Acetyl-CoA + Oxaloacetate <=> Citrate. Citrate + CoA <=> Acetyl-CoA + H2O + Oxaloacetate (R00351, EC 2.3.3.1). Catalysed by citrate synthase: KB553_18260.
2) Citrate <=> cis-Aconitate. Citrate <=> cis-Aconitate + H2O (R01325, EC 4.2.1.3). Catalysed by aconitate hydratase: KB553_13945; aconitate hydratase 2 / 2-methylisocitrate dehydratase: KB553_13940.
3) cis-Aconitate <=> Isocitrate. Isocitrate <=> cis-Aconitate + H2O (R01900, EC 4.2.1.3). Catalysed by aconitate hydratase: KB553_13945; aconitate hydratase 2 / 2-methylisocitrate dehydratase: KB553_13940.
4) Isocitrate <=> Glyoxylate. Isocitrate <=> Succinate + Glyoxylate (R00479, EC 4.1.3.1). Catalysed by isocitrate/methylisocitrate lyase: aceA (KB553_11015).
5) Acetyl-CoA + Glyoxylate <=> (S)-Malate. (S)-Malate + CoA <=> Acetyl-CoA + H2O + Glyoxylate (R00472, EC 2.3.3.9). Catalysed by malate synthase: aceB (KB553_11020).
6) (S)-Malate <=> Oxaloacetate. (S)-Malate + NAD+ <=> Oxaloacetate + NADH + H+ (R00342, EC 1.1.1.37). Catalysed by malate dehydrogenase: KB553_08860.

## Threonine biosynthesis, aspartate => homoserine => threonine (module M00018, complete in this genome)
1) L-Aspartate <=> 4-Phospho-L-aspartate. ATP + L-Aspartate <=> ADP + 4-Phospho-L-aspartate (R00480, EC 2.7.2.4). Catalysed by aspartate kinase: KB553_01555, KB553_08290; bifunctional aspartokinase / homoserine dehydrogenase 1: thrA (KB553_11450), KB553_18435.
2) 4-Phospho-L-aspartate <=> L-Aspartate 4-semialdehyde. L-Aspartate 4-semialdehyde + Orthophosphate + NADP+ <=> 4-Phospho-L-aspartate + NADPH + H+ (R02291, EC 1.2.1.11). Catalysed by aspartate-semialdehyde dehydrogenase: KB553_17295.
3) L-Aspartate 4-semialdehyde <=> L-Homoserine. L-Homoserine + NAD+ <=> L-Aspartate 4-semialdehyde + NADH + H+ (R01773, EC 1.1.1.3). Catalysed by bifunctional aspartokinase / homoserine dehydrogenase 1: thrA, KB553_18435. Alternatively: L-Homoserine + NADP+ <=> L-Aspartate 4-semialdehyde + NADPH + H+ (R01775, EC 1.1.1.3). Catalysed by bifunctional aspartokinase / homoserine dehydrogenase 1: thrA, KB553_18435.
4) L-Homoserine <=> O-Phospho-L-homoserine. ATP + L-Homoserine <=> ADP + O-Phospho-L-homoserine (R01771, EC 2.7.1.39). Catalysed by homoserine kinase: KB553_11455.
5) O-Phospho-L-homoserine <=> L-Threonine. O-Phospho-L-homoserine + H2O <=> L-Threonine + Orthophosphate (R01466, EC 4.2.3.1). Catalysed by threonine synthase: thrC (KB553_11460).

## Lycopene biosynthesis, geranylgeranyl-PP => lycopene (module M00097, complete in this genome)
1) Geranylgeranyl diphosphate <=> Prephytoene diphosphate. 2 Geranylgeranyl diphosphate <=> Diphosphate + Prephytoene diphosphate (R02065, EC 2.5.1.32). Catalysed by 15-cis-phytoene synthase: KB553_05580.
2) Prephytoene diphosphate <=> 15-cis-Phytoene. Prephytoene diphosphate <=> Diphosphate + 15-cis-Phytoene (R04218, EC 2.5.1.32). Catalysed by 15-cis-phytoene synthase: KB553_05580.
3) 15-cis-Phytoene <=> 15,9'-dicis-Phytofluene. Reaction R09653. No gene is listed for this step.
4) 15,9'-dicis-Phytofluene <=> 9,15,9'-tricis-zeta-Carotene. Reaction R09654. No gene is listed for this step.
5) 9,15,9'-tricis-zeta-Carotene <=> 9,9'-dicis-zeta-Carotene. Reaction R09655. No gene is listed for this step.
6) 9,9'-dicis-zeta-Carotene <=> 7,9,9'-tricis-Neurosporene. Reaction R09656. No gene is listed for this step.
7) 7,9,9'-tricis-Neurosporene <=> 7,9,7',9'-tetracis-Lycopene. Reaction R09658. No gene is listed for this step.
8) 7,9,7',9'-tetracis-Lycopene <=> Lycopene. Reaction R07512. No gene is listed for this step.
9) From the product of step 2: 15-cis-Phytoene <=> all-trans-Phytofluene. 15-cis-Phytoene + Acceptor <=> all-trans-Phytofluene + Reduced acceptor (R09692, EC 1.3.99.28, 1.3.99.29, 1.3.99.31). Catalysed by phytoene desaturase: crtI (KB553_05585).
10) all-trans-Phytofluene <=> all-trans-zeta-Carotene. all-trans-Phytofluene + Acceptor <=> all-trans-zeta-Carotene + Reduced acceptor (R04787, EC 1.3.99.28, 1.3.99.29, 1.3.99.31). Catalysed by phytoene desaturase: crtI.
11) all-trans-zeta-Carotene <=> all-trans-Neurosporene. all-trans-zeta-Carotene + Reduced acceptor + Oxygen <=> all-trans-Neurosporene + 2 H2O + Acceptor (R04798, EC 1.3.99.26, 1.3.99.28, 1.3.99.31). Catalysed by phytoene desaturase: crtI.
12) all-trans-Neurosporene <=> Lycopene. all-trans-Neurosporene + Reduced acceptor + Oxygen <=> Lycopene + Acceptor + 2 H2O (R04800, EC 1.3.99.26, 1.3.99.31). Catalysed by phytoene desaturase: crtI.

## Pantothenate biosynthesis, valine/L-aspartate => pantothenate (module M00119, complete in this genome)
1) L-Valine <=> 3-Methyl-2-oxobutanoic acid. Reaction R01214 (KB553_01980, ilvE), as in step 5 of module M00019.
2) 3-Methyl-2-oxobutanoic acid <=> 2-Dehydropantoate. 5,10-Methylenetetrahydrofolate + 3-Methyl-2-oxobutanoic acid + H2O <=> Tetrahydrofolate + 2-Dehydropantoate (R01226, EC 2.1.2.11). Catalysed by 3-methyl-2-oxobutanoate hydroxymethyltransferase: panB (KB553_14020).
3) 2-Dehydropantoate <=> (R)-Pantoate. (R)-Pantoate + NADP+ <=> 2-Dehydropantoate + NADPH + H+ (R02472, EC 1.1.1.169). Catalysed by 2-dehydropantoate 2-reductase: KB553_01310.
4) New starting compound: L-Aspartate <=> beta-Alanine. L-Aspartate <=> beta-Alanine + CO2 (R00489, EC 4.1.1.11). Catalysed by aspartate 1-decarboxylase: KB553_10780.
5) (R)-Pantoate + beta-Alanine <=> Pantothenate. ATP + (R)-Pantoate + beta-Alanine <=> AMP + Diphosphate + Pantothenate (R02473, EC 6.3.2.1). Catalysed by pantoate--beta-alanine ligase: panC (KB553_20305).

## Leucine biosynthesis, 2-oxoisovalerate => 2-oxoisocaproate (module M00432, complete in this genome)
1) 3-Methyl-2-oxobutanoic acid + Acetyl-CoA <=> alpha-Isopropylmalate. alpha-Isopropylmalate + CoA <=> Acetyl-CoA + 3-Methyl-2-oxobutanoic acid + H2O (R01213, EC 2.3.3.13). Catalysed by 2-isopropylmalate synthase: KB553_03335.
2) alpha-Isopropylmalate <=> (2R,3S)-3-Isopropylmalate. alpha-Isopropylmalate <=> 2-Isopropylmaleate + H2O (R03968, EC 4.2.1.33). Catalysed by 3-isopropylmalate/(R)-2-methylmalate dehydratase large subunit: leuC (KB553_03340); 3-isopropylmalate/(R)-2-methylmalate dehydratase small subunit: leuD (KB553_03345). Then: (2R,3S)-3-Isopropylmalate <=> 2-Isopropylmaleate + H2O (R04001, EC 4.2.1.33). Catalysed by 3-isopropylmalate/(R)-2-methylmalate dehydratase large subunit: leuC; 3-isopropylmalate/(R)-2-methylmalate dehydratase small subunit: leuD.
3) (2R,3S)-3-Isopropylmalate => 4-Methyl-2-oxopentanoate. (2R,3S)-3-Isopropylmalate + NAD+ <=> (2S)-2-Isopropyl-3-oxosuccinate + NADH + H+ (R04426, EC 1.1.1.85). Catalysed by 3-isopropylmalate dehydrogenase: leuB (KB553_03350). Then: 4-Methyl-2-oxopentanoate + CO2 <=> (2S)-2-Isopropyl-3-oxosuccinate (R01652). Non-enzymatic.

## dTDP-L-Rha biosynthesis, Glc-1P => dTDP-L-Rha (module M00793, complete in this genome)
1) D-Glucose 1-phosphate <=> dTDP-glucose. dTTP + D-Glucose 1-phosphate <=> Diphosphate + dTDP-glucose (R02328, EC 2.7.7.24). Catalysed by glucose-1-phosphate thymidylyltransferase: rfbA (KB553_17600), KB553_18765.
2) dTDP-glucose <=> dTDP-4-oxo-6-deoxy-D-glucose. dTDP-glucose <=> dTDP-4-oxo-6-deoxy-D-glucose + H2O (R06513, EC 4.2.1.46). Catalysed by dTDP-glucose 4,6-dehydratase: rfbB (KB553_17610).
3) dTDP-4-oxo-6-deoxy-D-glucose <=> dTDP-4-dehydro-beta-L-rhamnose (R06514, EC 5.1.3.13). Catalysed by dTDP-4-dehydrorhamnose 3,5-epimerase: rfbC (KB553_10340).
4) dTDP-4-dehydro-beta-L-rhamnose <=> dTDP-L-rhamnose. dTDP-L-rhamnose + NADP+ <=> dTDP-4-dehydro-beta-L-rhamnose + NADPH + H+ (R02777, EC 1.1.1.133). Catalysed by dTDP-4-dehydrorhamnose reductase: rfbD (KB553_13505).

## C10-C20 isoprenoid biosynthesis, bacteria (module M00364, complete in this genome)
1) Dimethylallyl diphosphate + Isopentenyl diphosphate <=> Geranyl diphosphate. Dimethylallyl diphosphate + Isopentenyl diphosphate <=> Diphosphate + Geranyl diphosphate (R01658, EC 2.5.1.1). Catalysed by geranylgeranyl diphosphate synthase, type II: KB553_21440.
2) Geranyl diphosphate + Isopentenyl diphosphate <=> trans,trans-Farnesyl diphosphate. Geranyl diphosphate + Isopentenyl diphosphate <=> Diphosphate + trans,trans-Farnesyl diphosphate (R02003, EC 2.5.1.10). Catalysed by geranylgeranyl diphosphate synthase, type II: KB553_21440.
3) trans,trans-Farnesyl diphosphate + Isopentenyl diphosphate <=> Geranylgeranyl diphosphate. trans,trans-Farnesyl diphosphate + Isopentenyl diphosphate <=> Diphosphate + Geranylgeranyl diphosphate (R02061, EC 2.5.1.29). Catalysed by geranylgeranyl diphosphate synthase, type II: KB553_21440.

## Cysteine biosynthesis, serine => cysteine (module M00021, complete in this genome)
1) L-Serine <=> O-Acetyl-L-serine. L-Serine + Acetyl-CoA <=> O-Acetyl-L-serine + CoA (R00586, EC 2.3.1.30). Catalysed by serine O-acetyltransferase: KB553_03930, KB553_17435.
2) O-Acetyl-L-serine + Hydrogen sulfide <=> L-Cysteine. O-Acetyl-L-serine + Hydrogen sulfide <=> L-Cysteine + Acetate (R00897, EC 2.5.1.47). Catalysed by cysteine synthase: cysK (KB553_03935).

## Riboflavin biosynthesis, plants and bacteria, GTP => riboflavin/FMN/FAD (module M00125, partly present)
1) GTP <=> 2,5-Diamino-6-(5-phospho-D-ribosylamino)pyrimidin-4(3H)-one. GTP + 4 H2O <=> Formate + 2,5-Diamino-6-(5-phospho-D-ribosylamino)pyrimidin-4(3H)-one + 2 Orthophosphate (R00425, EC 3.5.4.25). Catalysed by GTP cyclohydrolase II: ribA (KB553_05555), ribA (KB553_18735); 3,4-dihydroxy 2-butanone 4-phosphate synthase / GTP cyclohydrolase II: ribB (KB553_11300).
2) 2,5-Diamino-6-(5-phospho-D-ribosylamino)pyrimidin-4(3H)-one <=> 5-Amino-6-(5'-phosphoribosylamino)uracil. 2,5-Diamino-6-(5-phospho-D-ribosylamino)pyrimidin-4(3H)-one + H2O <=> 5-Amino-6-(5'-phosphoribosylamino)uracil + Ammonia (R03459, EC 3.5.4.26). Catalysed by diaminohydroxyphosphoribosylaminopyrimidine deaminase / 5-amino-6-(5-phosphoribosylamino)uracil reductase: ribD (KB553_19745).
3) 5-Amino-6-(5'-phosphoribosylamino)uracil <=> 5-Amino-6-(5'-phospho-D-ribitylamino)uracil. 5-Amino-6-(5'-phospho-D-ribitylamino)uracil + NADP+ <=> 5-Amino-6-(5'-phosphoribosylamino)uracil + NADPH + H+ (R03458, EC 1.1.1.193). Catalysed by diaminohydroxyphosphoribosylaminopyrimidine deaminase / 5-amino-6-(5-phosphoribosylamino)uracil reductase: ribD.
4) 5-Amino-6-(5'-phospho-D-ribitylamino)uracil <=> 5-Amino-6-(1-D-ribitylamino)uracil. Reaction R07280. No gene is listed for this step.
5) New starting compound: D-Ribulose 5-phosphate <=> L-3,4-Dihydroxybutan-2-one 4-phosphate. D-Ribulose 5-phosphate <=> L-3,4-Dihydroxybutan-2-one 4-phosphate + Formate (R07281, EC 4.1.99.12). Catalysed by 3,4-dihydroxy 2-butanone 4-phosphate synthase: ribB (KB553_12215); 3,4-dihydroxy 2-butanone 4-phosphate synthase / GTP cyclohydrolase II: ribB.
6) 5-Amino-6-(1-D-ribitylamino)uracil + L-3,4-Dihydroxybutan-2-one 4-phosphate <=> 6,7-Dimethyl-8-(D-ribityl)lumazine. 5-Amino-6-(1-D-ribitylamino)uracil + L-3,4-Dihydroxybutan-2-one 4-phosphate <=> 6,7-Dimethyl-8-(D-ribityl)lumazine + 2 H2O + Orthophosphate (R04457, EC 2.5.1.78). Catalysed by 6,7-dimethyl-8-ribityllumazine synthase: ribH (KB553_16665).
7) 6,7-Dimethyl-8-(D-ribityl)lumazine <=> Riboflavin. 2 6,7-Dimethyl-8-(D-ribityl)lumazine <=> Riboflavin + 5-Amino-6-(1-D-ribitylamino)uracil (R00066, EC 2.5.1.9). Catalysed by riboflavin synthase: KB553_13075.
8) Riboflavin <=> FMN. ATP + Riboflavin <=> ADP + FMN (R00549, EC 2.7.1.26). Catalysed by riboflavin kinase / FMN adenylyltransferase: KB553_04315.
9) FMN <=> FAD. ATP + FMN <=> Diphosphate + FAD (R00161, EC 2.7.7.2). Catalysed by riboflavin kinase / FMN adenylyltransferase: KB553_04315.

## Lysine biosynthesis, DAP aminotransferase pathway, aspartate => lysine (module M00527, partly present)
1) L-Aspartate <=> 4-Phospho-L-aspartate. Reaction R00480 (KB553_01555, KB553_08290, thrA, KB553_18435), as in step 1 of module M00018.
2) 4-Phospho-L-aspartate <=> L-Aspartate 4-semialdehyde. Reaction R02291 (KB553_17295), as in step 2 of module M00018.
3) L-Aspartate 4-semialdehyde <=> (2S,4S)-4-Hydroxy-2,3,4,5-tetrahydrodipicolinate. L-Aspartate 4-semialdehyde + Pyruvate <=> (2S,4S)-4-Hydroxy-2,3,4,5-tetrahydrodipicolinate + H2O (R10147, EC 4.3.3.7). Catalysed by 4-hydroxy-tetrahydrodipicolinate synthase: KB553_03600, dapA (KB553_20170).
4) (2S,4S)-4-Hydroxy-2,3,4,5-tetrahydrodipicolinate <=> 2,3,4,5-Tetrahydrodipicolinate. 2,3,4,5-Tetrahydrodipicolinate + NAD+ + H2O <=> (2S,4S)-4-Hydroxy-2,3,4,5-tetrahydrodipicolinate + NADH + H+ (R04198, EC 1.17.1.8). Catalysed by 4-hydroxy-tetrahydrodipicolinate reductase: dapB (KB553_21540). Alternatively: 2,3,4,5-Tetrahydrodipicolinate + NADP+ + H2O <=> (2S,4S)-4-Hydroxy-2,3,4,5-tetrahydrodipicolinate + NADPH + H+ (R04199, EC 1.17.1.8). Catalysed by 4-hydroxy-tetrahydrodipicolinate reductase: dapB.
5) 2,3,4,5-Tetrahydrodipicolinate <=> LL-2,6-Diaminoheptanedioate. Reaction R07613. No gene is listed for this step.
6) LL-2,6-Diaminoheptanedioate <=> meso-2,6-Diaminoheptanedioate (R02735, EC 5.1.1.7). Catalysed by diaminopimelate epimerase: dapF (KB553_00290).
7) meso-2,6-Diaminoheptanedioate <=> L-Lysine. meso-2,6-Diaminoheptanedioate <=> L-Lysine + CO2 (R00451, EC 4.1.1.20). Catalysed by diaminopimelate decarboxylase: lysA (KB553_14430).

## Menaquinone biosynthesis, chorismate (+ polyprenyl-PP) => menaquinol (module M00116, partly present)
1) Chorismate <=> Isochorismate (R01717, EC 5.4.4.2). Catalysed by isochorismate synthase: KB553_08120.
2) Isochorismate <=> 2-Succinyl-5-enolpyruvyl-6-hydroxy-3-cyclohexene-1-carboxylate. Isochorismate + 2-Oxoglutarate <=> 2-Succinyl-5-enolpyruvyl-6-hydroxy-3-cyclohexene-1-carboxylate + CO2 (R08165, EC 2.2.1.9). Catalysed by 2-succinyl-5-enolpyruvyl-6-hydroxy-3-cyclohexene-1-carboxylate synthase: menD (KB553_14745).
3) 2-Succinyl-5-enolpyruvyl-6-hydroxy-3-cyclohexene-1-carboxylate <=> (1R,6R)-6-Hydroxy-2-succinylcyclohexa-2,4-diene-1-carboxylate. Reaction R08166. No gene is listed for this step.
4) (1R,6R)-6-Hydroxy-2-succinylcyclohexa-2,4-diene-1-carboxylate <=> 2-Succinylbenzoate. Reaction R04031. No gene is listed for this step.
5) 2-Succinylbenzoate <=> 2-Succinylbenzoyl-CoA. ATP + 2-Succinylbenzoate + CoA <=> AMP + Diphosphate + 2-Succinylbenzoyl-CoA (R04030, EC 6.2.1.26). Catalysed by o-succinylbenzoate---CoA ligase: KB553_11880.
6) 2-Succinylbenzoyl-CoA <=> 1,4-Dihydroxy-2-naphthoyl-CoA. 2-Succinylbenzoyl-CoA <=> 1,4-Dihydroxy-2-naphthoyl-CoA + H2O (R07263, EC 4.1.3.36). Catalysed by naphthoate synthase: KB553_04425.
7) 1,4-Dihydroxy-2-naphthoyl-CoA <=> 1,4-Dihydroxy-2-naphthoate. 1,4-Dihydroxy-2-naphthoyl-CoA + H2O <=> 1,4-Dihydroxy-2-naphthoate + CoA (R07262, EC 3.1.2.28). Catalysed by 1,4-dihydroxy-2-naphthoyl-CoA hydrolase: KB553_08115.
8) 1,4-Dihydroxy-2-naphthoate + all-trans-Polyprenyl diphosphate <=> Demethylmenaquinol. all-trans-Polyprenyl diphosphate + 1,4-Dihydroxy-2-naphthoate <=> Demethylmenaquinol + Diphosphate + CO2 (R10757, EC 2.5.1.74). Catalysed by 1,4-dihydroxy-2-naphthoate polyprenyltransferase: menA (KB553_04420).
9) Demethylmenaquinol <=> Menaquinol. Demethylmenaquinol + S-Adenosyl-L-methionine <=> Menaquinol + S-Adenosyl-L-homocysteine (R09736, EC 2.1.1.163). Catalysed by demethylmenaquinone methyltransferase / 2-methoxy-6-polyprenyl-1,4-benzoquinol methylase: ubiE (KB553_23315).

## Shikimate pathway, phosphoenolpyruvate + erythrose-4P => chorismate (module M00022, partly present)
1) Phosphoenolpyruvate + D-Erythrose 4-phosphate <=> 2-Dehydro-3-deoxy-D-arabino-heptonate 7-phosphate. Reaction R01826. No gene is listed for this step.
2) 2-Dehydro-3-deoxy-D-arabino-heptonate 7-phosphate <=> 3-Dehydroquinate. 2-Dehydro-3-deoxy-D-arabino-heptonate 7-phosphate <=> 3-Dehydroquinate + Orthophosphate (R03083, EC 4.2.3.4). Catalysed by 3-dehydroquinate synthase: aroB (KB553_03455).
3) 3-Dehydroquinate <=> 3-Dehydroshikimate. 3-Dehydroquinate <=> 3-Dehydroshikimate + H2O (R03084, EC 4.2.1.10). Catalysed by 3-dehydroquinate dehydratase II: KB553_17680.
4) 3-Dehydroshikimate <=> Shikimate. Reaction R02413. No gene is listed for this step.
5) Shikimate <=> Shikimate 3-phosphate. ATP + Shikimate <=> ADP + Shikimate 3-phosphate (R02412, EC 2.7.1.71). Catalysed by shikimate kinase: KB553_20275.
6) Shikimate 3-phosphate <=> 5-O-(1-Carboxyvinyl)-3-phosphoshikimate. Phosphoenolpyruvate + Shikimate 3-phosphate <=> Orthophosphate + 5-O-(1-Carboxyvinyl)-3-phosphoshikimate (R03460, EC 2.5.1.19). Catalysed by 3-phosphoshikimate 1-carboxyvinyltransferase: KB553_13380.
7) 5-O-(1-Carboxyvinyl)-3-phosphoshikimate <=> Chorismate. 5-O-(1-Carboxyvinyl)-3-phosphoshikimate <=> Chorismate + Orthophosphate (R01714, EC 4.2.3.5). Catalysed by chorismate synthase: aroC (KB553_11580).

## C5 isoprenoid biosynthesis, mevalonate pathway (module M00095, partly present)
1) Acetyl-CoA <=> Acetoacetyl-CoA. 2 Acetyl-CoA <=> CoA + Acetoacetyl-CoA (R00238, EC 2.3.1.16, 2.3.1.9). Catalysed by acetyl-CoA C-acetyltransferase: KB553_02455, KB553_04540, KB553_16990; acetyl-CoA acyltransferase: KB553_02860.
2) Acetoacetyl-CoA + Acetyl-CoA <=> (S)-3-Hydroxy-3-methylglutaryl-CoA. (S)-3-Hydroxy-3-methylglutaryl-CoA + CoA <=> Acetyl-CoA + H2O + Acetoacetyl-CoA (R01978, EC 2.3.3.10). Catalysed by hydroxymethylglutaryl-CoA synthase: KB553_08565.
3) (S)-3-Hydroxy-3-methylglutaryl-CoA <=> (R)-Mevalonate. Reaction R02082. No gene is listed for this step.
4) (R)-Mevalonate <=> (R)-5-Phosphomevalonate. ATP + (R)-Mevalonate <=> ADP + (R)-5-Phosphomevalonate (R02245, EC 2.7.1.36). Catalysed by mevalonate kinase: KB553_04530.
5) (R)-5-Phosphomevalonate <=> (R)-5-Diphosphomevalonate. Reaction R03245. No gene is listed for this step.
6) (R)-5-Diphosphomevalonate <=> Isopentenyl diphosphate. ATP + (R)-5-Diphosphomevalonate <=> ADP + Orthophosphate + Isopentenyl diphosphate + CO2 (R01121, EC 4.1.1.33). Catalysed by diphosphomevalonate decarboxylase: KB553_08000.
7) Isopentenyl diphosphate <=> Dimethylallyl diphosphate (R01123, EC 5.3.3.2). Catalysed by isopentenyl-diphosphate Delta-isomerase: idi (KB553_23390).

## Trehalose biosynthesis, D-glucose-1P => trehalose (module M00565, partly present)
1) D-Glucose 1-phosphate <=> ADP-glucose. ATP + D-Glucose 1-phosphate <=> Diphosphate + ADP-glucose (R00948, EC 2.7.7.27). Catalysed by glucose-1-phosphate adenylyltransferase: KB553_04805.
2) ADP-glucose <=> Amylose. ADP-glucose + Amylose <=> ADP + Amylose (R02421, EC 2.4.1.21). Catalysed by starch synthase: KB553_04820, KB553_20310.
3) Amylose <=> Starch (R02110, EC 2.4.1.18). Catalysed by 1,4-alpha-glucan branching enzyme: glgB (KB553_04825).
4) Starch <=> Maltodextrin. Starch + n H2O <=> (n+1) Maltodextrin (R11261, EC 3.2.1.68). Catalysed by isoamylase: KB553_14295.
5) Maltodextrin <=> 1-alpha-D-[(1->4)-alpha-D-Glucosyl](n-1)-alpha-D-glucopyranoside. Reaction R01824. No gene is listed for this step.
6) 1-alpha-D-[(1->4)-alpha-D-Glucosyl](n-1)-alpha-D-glucopyranoside <=> alpha,alpha-Trehalose. Reaction R11256. No gene is listed for this step.

## Ornithine-ammonia cycle (module M00978, partly present)
1) Ammonia <=> L-Glutamine. ATP + L-Glutamate + Ammonia <=> ADP + Orthophosphate + L-Glutamine (R00253, EC 6.3.1.2). Catalysed by glutamine synthetase: KB553_16830.
2) L-Glutamine <=> Carbamoyl phosphate. 2 ATP + L-Glutamine + HCO3- + H2O <=> 2 ADP + Orthophosphate + L-Glutamate + Carbamoyl phosphate (R00575, EC 6.3.5.5). Catalysed by carbamoyl-phosphate synthase large subunit: carB (KB553_00515); carbamoyl-phosphate synthase small subunit: KB553_00505.
3) Carbamoyl phosphate <=> L-Citrulline. Reaction R01398. No gene is listed for this step.
4) L-Citrulline <=> N-(L-Arginino)succinate. ATP + L-Citrulline + L-Aspartate <=> AMP + Diphosphate + N-(L-Arginino)succinate (R01954, EC 6.3.4.5). Catalysed by argininosuccinate synthase: argG (KB553_00460).
5) N-(L-Arginino)succinate <=> L-Arginine. N-(L-Arginino)succinate <=> Fumarate + L-Arginine (R01086, EC 4.3.2.1). Catalysed by argininosuccinate lyase: argH (KB553_00490).
6) L-Arginine <=> CO2 + Ammonia. Reaction R13308. No gene is listed for this step.

## Phenylalanine biosynthesis, chorismate => phenylpyruvate => phenylalanine (module M00024, partly present)
1) Chorismate <=> Prephenate (R01715, EC 5.4.99.5). Catalysed by chorismate mutase: KB553_01920.
2) Prephenate <=> Phenylpyruvate. Prephenate <=> Phenylpyruvate + H2O + CO2 (R01373, EC 4.2.1.51). Catalysed by prephenate dehydratase: pheA (KB553_23445).
3) Phenylpyruvate <=> L-Phenylalanine. L-Phenylalanine + 2-Oxoglutarate <=> Phenylpyruvate + L-Glutamate (R00694, EC 2.6.1.1, 2.6.1.9). Catalysed by aspartate aminotransferase: KB553_02075, KB553_04365, KB553_11175; histidinol-phosphate aminotransferase: hisC.

## Zeaxanthin biosynthesis, lycopene => beta-carotene => zeaxanthin (module M01045, partly present)
1) Lycopene <=> gamma-Carotene. Reaction R05341. No gene is listed for this step.
2) gamma-Carotene <=> beta-Carotene. Reaction R03824. No gene is listed for this step.
3) beta-Carotene <=> beta-Cryptoxanthin. beta-Carotene + 2 Reduced ferredoxin + H+ + Oxygen <=> beta-Cryptoxanthin + 2 Oxidized ferredoxin + H2O (R07558, EC 1.14.15.24). Catalysed by beta-carotene 3-hydroxylase: KB553_05570.
4) beta-Cryptoxanthin <=> Zeaxanthin. beta-Cryptoxanthin + 2 Reduced ferredoxin + H+ + Oxygen <=> Zeaxanthin + 2 Oxidized ferredoxin + H2O (R07559, EC 1.14.15.24). Catalysed by beta-carotene 3-hydroxylase: KB553_05570.

## Further reactions
* 3-Oxo-OPC8-CoA <=> OPC6-CoA. OPC6-CoA + Acetyl-CoA <=> CoA + 3-Oxo-OPC8-CoA (R07891, EC 2.3.1.16). Catalysed by acetyl-CoA acyltransferase: KB553_02860.
* 3-Oxo-OPC6-CoA <=> OPC4-CoA. OPC4-CoA + Acetyl-CoA <=> CoA + 3-Oxo-OPC6-CoA (R07895, EC 2.3.1.16). Catalysed by acetyl-CoA acyltransferase: KB553_02860.
* 3-Oxo-OPC4-CoA <=> (+)-7-Isojasmonic acid CoA. (+)-7-Isojasmonic acid CoA + Acetyl-CoA <=> CoA + 3-Oxo-OPC4-CoA (R07899, EC 2.3.1.16). Catalysed by acetyl-CoA acyltransferase: KB553_02860.
* (S)-3-Hydroxy-3-methylglutaryl-CoA <=> (R)-Mevalonate. (R)-Mevalonate + CoA + 2 NAD+ <=> (S)-3-Hydroxy-3-methylglutaryl-CoA + 2 NADH + 2 H+ (R02081, EC 1.1.1.88). Catalysed by hydroxymethylglutaryl-CoA reductase: KB553_11725.
* 2-Phosphoglycolate <=> Glycolate. 2-Phosphoglycolate + H2O <=> Glycolate + Orthophosphate (R01334, EC 3.1.3.18). Catalysed by phosphoglycolate phosphatase: KB553_05440.
* Hydrogen peroxide <=> Oxygen. 2 Hydrogen peroxide <=> Oxygen + 2 H2O (R00009, EC 1.11.1.6). Catalysed by catalase: KB553_03540, KB553_13875.
* Glycine <=> L-Serine. 5,10-Methylenetetrahydrofolate + Glycine + H2O <=> Tetrahydrofolate + L-Serine (R00945, EC 2.1.2.1). Catalysed by glycine hydroxymethyltransferase: KB553_10455.
* Hydroxypyruvate <=> D-Glycerate. D-Glycerate + NAD+ <=> Hydroxypyruvate + NADH + H+ (R01388, EC 1.1.1.26). Catalysed by glyoxylate reductase: KB553_05995.
* Glycine <=> Ammonia. Glycine + Tetrahydrofolate + NAD+ <=> 5,10-Methylenetetrahydrofolate + Ammonia + CO2 + NADH + H+ (R01221, EC 1.4.1.27). Catalysed by glycine cleavage system P protein (glycine dehydrogenase): gcvP (KB553_05790); dihydrolipoyl dehydrogenase: lpdA (KB553_05070), lpdA (KB553_06925); glycine cleavage system T protein (aminomethyltransferase): gcvT (KB553_09420), gcvT (KB553_23380); glycine cleavage system H protein: KB553_09415, gcvH (KB553_09425), gcvH (KB553_19255).
* 2-Methoxy-6-all-trans-polyprenyl-1,4-benzoquinol <=> 5-Methoxy-2-methyl-3-(all-trans-polyprenyl)benzene-1,4-diol. S-Adenosyl-L-methionine + 2-Methoxy-6-all-trans-polyprenyl-1,4-benzoquinol <=> S-Adenosyl-L-homocysteine + 5-Methoxy-2-methyl-3-(all-trans-polyprenyl)benzene-1,4-diol (R09737, EC 2.1.1.201). Catalysed by demethylmenaquinone methyltransferase / 2-methoxy-6-polyprenyl-1,4-benzoquinol methylase: ubiE.
* 3,4-Dihydroxy-L-phenylalanine <=> 4,5-seco-Dopa. 3,4-Dihydroxy-L-phenylalanine + Oxygen <=> 4,5-seco-Dopa (R08836, EC 1.13.11.-). Catalysed by 4,5-DOPA dioxygenase extradiol: ygiD (KB553_19345).
* D-Fructose 6-phosphate <=> D-Mannose 6-phosphate. D-Mannose 6-phosphate <=> D-Fructose 6-phosphate (R00772, EC 5.3.1.8). Catalysed by mannose-6-phosphate isomerase: KB553_17055.
* D-Mannose 6-phosphate <=> D-Mannose 1-phosphate (R01818, EC 5.4.2.8). Catalysed by phosphomannomutase: glmM (KB553_15120).
* D-Mannose 1-phosphate <=> GDP-mannose. GTP + D-Mannose 1-phosphate <=> Diphosphate + GDP-mannose (R00885, EC 2.7.7.13). Catalysed by mannose-1-phosphate guanylyltransferase: KB553_15990.
